A KEGG organism pathway
Organism: Spiroplasma sp. TU-14 (Prokaryotes > Bacteria > Mycoplasmatota > Spiroplasma)
Derived from the reference map by orthology, which does not show that the pathway is active here.

Reactions:
1-Hydroxymethylnaphthalene => 1-Naphthaldehyde. 1-Hydroxymethylnaphthalene + NAD+ <=> 1-Naphthaldehyde + NADH + H+ (R06917, EC 1.1.1.1). Catalysed by acetaldehyde dehydrogenase / alcohol dehydrogenase: adhE (STU14_v1c04060).
(2-Naphthyl)methanol => 2-Naphthaldehyde. (2-Naphthyl)methanol + NAD+ <=> 2-Naphthaldehyde + NADH + H+ (R06927, EC 1.1.1.1). Catalysed by acetaldehyde dehydrogenase / alcohol dehydrogenase: adhE.

Name of this pathway: Naphthalene degradation - Spiroplasma sp. TU-14
KEGG pathway spit00626
Class: Metabolism > Xenobiotics biodegradation and metabolism
